iCN718 strain model 470.3347: Tryptophan metabolism
Organism: Acinetobacter baumannii strain 470.3347
11 reactions and 18 genes.

- ATP C10H12N5O13P3 + TRNA(Trp) + L-Tryptophan => AMP C10H12N5O7P + Diphosphate + L-Tryptophanyl-tRNA(Trp) in the cytosol. Tryptophanyl-tRNA synthetase (EC 6.1.1.2), encoded by ABAYE0788.
- H2O + Indole 3 acetamide C10H10N2O <=> Indole 3 acetate C10H8NO2 + Ammonium in the cytosol. Amidase (EC 3.5.1.4), encoded by ABAYE1700 or ABAYE2422.
- L Formylkynurenine C11H12N2O4 + H2O <=> L-Alanine + H+ + N-Formylanthranilate in the cytosol. L-Formylkynurenine hydrolase (EC 3.7.1.3), encoded by ABAYE1599.
- L Kynurenine C10H12N2O3 + H2O <=> L-Alanine + Anthranilate + H+ in the cytosol. Kynureninase (EC 3.7.1.3), encoded by ABAYE1599.
- H2O + 3 Hydroxy L kynurenine C10H12N2O4 <=> 3 Hydroxyanthranilate C7H7NO3 + L-Alanine in the cytosol. 3 Hydroxy L kynurenine hydrolase (EC 3.7.1.3), encoded by ABAYE1599.
- 2 3 Hydroxyanthranilate C7H7NO3 + 2 O2 => Cinnavalinante + 2 Hydrogen peroxide in the cytosol. CTLSE, encoded by ABAYE2270 or ABAYE2342 or ABAYE3366.
- H+ + Indolepyruvate C11H8NO3 <=> CO2 + Indole 3 acetaldehyde C10H9NO in the cytosol. Indole 3 pyruvate decarboxylase (EC 4.1.1.43, 4.1.1.74), encoded by ABAYE1030.
- H2O + Indole 3 acetaldehyde C10H9NO + NAD+ => 2 H+ + Indole 3 acetate C10H8NO2 + NADH in the cytosol. Aldehyde dehydrogenase (indole-3-acetaldehyde, NAD) (EC 1.2.1.3), encoded by ABAYE1028 or ABAYE1460 or ABAYE2333 or ABAYE2837.
- H2O + Indole 3 acetaldehyde C10H9NO + NADP+ => 2 H+ + Indole 3 acetate C10H8NO2 + NADPH in the cytosol. Aldehyde dehydrogenase  indole 3 acetaldehyde  NADP (EC 1.2.1.5), encoded by ABAYE1028 or ABAYE1460 or ABAYE2333 or ABAYE2837.
- 2 Oxoadipate + CoA + NAD+ => CO2 + Glutaryl-CoA mitochondria + NADH in the cytosol. ODH2E, encoded by ABAYE0780.
- 5-Methyltetrahydrofolate + 3-(2-Aminoethyl)-1H-indol-5-ol <=> 5-Formyltetrahydrofolate + H2O + 5-MeOT in the cytosol. MTFF, encoded by ABAYE0624 or ABAYE2481 or ABAYE2566 or ABAYE2771 or ABAYE2871.

Genes: ABAYE0788, ABAYE1028, ABAYE1460, ABAYE2333, ABAYE2837, ABAYE1700, ABAYE2422, ABAYE1599, ABAYE1030, ABAYE2270, ABAYE2342, ABAYE3366, ABAYE0780, ABAYE0624, ABAYE2481, ABAYE2566, ABAYE2771, ABAYE2871